One subsystem of AGORA2 Enterococcus faecium E2369, a genome-scale metabolic model of Enterococcus faecium E2369, version 2.01: 4 reactions and 6 genes.

- 4 Fe2+ + 4 H+ + O2 => 4 Fe3+ + 2 H2O in the cytosol. Ferroxidase (EC 1.16.3.1), encoded by OM5_RS07105 or OM5_RS06460.
- ATP + GTP => AMP + Guanosine 3-diphosphate 5-triphosphate + H+ in the cytosol. GTP diphosphokinase (EC 2.7.6.5), encoded by (OM5_RS18715 or OM5_RS13125) or OM5_RS13015.
- ATP + Riboflavin => ADP + FMN + H+ in the cytosol. Riboflavin Kinase (EC 2.7.1.26), encoded by 1138932.3.120_17_19.peg.
- ATP + FMN + H+ => FAD + Diphosphate in the cytosol. FMN Adenylyltransferase (EC 2.7.7.2), encoded by 1138932.3.120_17_19.peg.

Subsystem: Vitamin B2 metabolism